AGORA2 Escherichia coli PA24: Glycine, serine, alanine, and threonine metabolism
Organism: Escherichia coli PA24
20 reactions and 23 genes.

reaction | equation | compartment | EC | gene rule | PMID
ASPKi: aspartate kinase, irreversible | L-aspartate + ATP -> 4-Phospho-L-aspartate + ADP | cytosol | - | 1005499.3.4665.peg or 1005499.3.4746.peg or 1005499.3.5138.peg | -
ASAD: aspartate-semialdehyde dehydrogenase | L-Aspartate 4-semialdehyde + Nicotinamide adenine dinucleotide phosphate + hydrogenphosphate <-> 4-Phospho-L-aspartate + proton + Nicotinamide adenine dinucleotide phosphate - reduced | cytosol | 1.2.1.11 | 1005499.3.4066_2.peg | -
CHOLD: choline dehydrogenase | Choline + Nicotinamide adenine dinucleotide -> betaine aldehyde + proton + Nicotinamide adenine dinucleotide - reduced | cytosol | 1.1.1.-, 1.1.1.1 | ECPA24_RS23035 | -
BETALDHx: betaine-aldehyde dehydrogenase | betaine aldehyde + Water + Nicotinamide adenine dinucleotide -> glycine betaine + 2 proton + Nicotinamide adenine dinucleotide - reduced | cytosol | 1.2.1.8 | ECPA24_RS23030 | -
BETALDHy: betaine-aldehyde dehydrogenase | betaine aldehyde + Water + Nicotinamide adenine dinucleotide phosphate -> glycine betaine + 2 proton + Nicotinamide adenine dinucleotide phosphate - reduced | cytosol | 1.2.1.8 | ECPA24_RS23030 | -
HSDx: homoserine dehydrogenase (NADH) | L-homoserine + Nicotinamide adenine dinucleotide <-> L-Aspartate 4-semialdehyde + proton + Nicotinamide adenine dinucleotide - reduced | cytosol | 1.1.1.3 | 1005499.3.4665_1.peg or 1005499.3.5138_1.peg | -
HSDy: homoserine dehydrogenase (NADPH) | L-homoserine + Nicotinamide adenine dinucleotide phosphate <-> L-Aspartate 4-semialdehyde + proton + Nicotinamide adenine dinucleotide phosphate - reduced | cytosol | 1.1.1.3 | 1005499.3.4665.peg or 1005499.3.5138.peg | -
HSK: homoserine kinase | ATP + L-homoserine -> ADP + proton + O-phosphonato-L-homoserine(2-) | cytosol | 2.7.1.39 | 1005499.3.5139_6.peg | -
THRS: Threonine Synthase | Water + O-phosphonato-L-homoserine(2-) -> hydrogenphosphate + L-threonine | cytosol | 4.2.3.1 | 1005499.3.5140.peg | -
THRAi: Threonine aldolase | L-threonine -> Acetaldehyde + Glycine | cytosol | - | 1005499.3.1019.peg | -
GCCa: glycine-cleavage complex | Glycine + proton + Lipoylprotein -> S-Aminomethyldihydrolipoylprotein + Carbon dioxide | cytosol | 1.4.4.2 | ECPA24_RS07985 | -
GCCb: glycine cleavage complex | S-Aminomethyldihydrolipoylprotein + 5,6,7,8-Tetrahydrofolate -> Dihydrolipolprotein + 5,10-Methylenetetrahydrofolate + Ammonium | cytosol | 2.1.2.10 | ECPA24_RS07975 and ECPA24_RS07980 | -
GCCc: glycine-cleavage complex | Dihydrolipolprotein + Nicotinamide adenine dinucleotide -> proton + Lipoylprotein + Nicotinamide adenine dinucleotide - reduced | cytosol | 1.8.1.4 | ECPA24_RS24080 or (ECPA24_RS07985 and ECPA24_RS07980) or unknown genes and ECPA24_RS07980) | -
GHMT2r: Glycine Hydroxymethyltransferase, Reversible | L-serine + 5,6,7,8-Tetrahydrofolate <-> Glycine + Water + 5,10-Methylenetetrahydrofolate | cytosol | 2.1.2.1 | 1005499.3.3180.peg | -
GLYAT: glycine C-acetyltransferase | Acetyl-CoA + Glycine <-> L-2-amino-3-oxobutanoic acid + Coenzyme A | cytosol | 2.3.1.29 | 1005499.3.4301_4.peg | -
THRD: L-threonine dehydrogenase | Nicotinamide adenine dinucleotide + L-threonine -> L-2-amino-3-oxobutanoic acid + proton + Nicotinamide adenine dinucleotide - reduced | cytosol | 1.1.1.103 | 1005499.3.4300.peg | -
THRD_L: L-Threonine Deaminase | L-threonine -> 2-Oxobutanoate + Ammonium | cytosol | 4.3.1.19 | 1005499.3.3771_2.peg or 1005499.3.4490_3.peg | -
PSERT: Phosphoserine Transaminase | 3-phosphonatooxypyruvate(3-) + L-glutamate -> 2-Oxoglutarate + O-Phospho-L-serine | cytosol | 2.6.1.52 | 1005499.3.1056_2.peg | -
PSP_L: Phosphoserine Phosphatase (L-Serine) | Water + O-Phospho-L-serine -> hydrogenphosphate + L-serine | cytosol | 3.1.3.3 | 1005499.3.5121_4.peg | -
SERD_D: d_Serine deaminase | D-serine -> Ammonium + Pyruvate | cytosol | 4.3.1.18 | ECPA24_RS10495 | -

Genes: 1005499.3.4066_2.peg, 1005499.3.4665.peg, 1005499.3.4746.peg, 1005499.3.5138.peg, ECPA24_RS23030, ECPA24_RS23035, ECPA24_RS07985, ECPA24_RS07975, ECPA24_RS07980, ECPA24_RS24080, 1005499.3.3180.peg, 1005499.3.4301_4.peg, 1005499.3.4665_1.peg, 1005499.3.5138_1.peg, 1005499.3.5139_6.peg, 1005499.3.1056_2.peg, 1005499.3.5121_4.peg, ECPA24_RS10495, 1005499.3.1019.peg, 1005499.3.4300.peg, 1005499.3.3771_2.peg, 1005499.3.4490_3.peg, 1005499.3.5140.peg